One subsystem of KBase model GCF_000194135.1, a genome-scale metabolic model of Hippea maritima DSM 10411: 13 reactions and 5 genes.
The model file names no subsystems; reactions are grouped by the subsystem or pathway that their identifiers have in BiGG, VMH, KEGG or MetaCyc, so a group may be only a fragment of its pathway.

1. chorismate:L-glutamine aminotransferase, EC 2.6.1.85
   L-Glutamine + Chorismate <-> L-Glutamate + ADC  (cytosol)
   Genes: HIPMA_RS08085

2. 7,8-dihydropteroate:L-glutamate ligase (ADP-forming), EC 6.3.2.12, 6.3.2.17
   ATP + L-Glutamate + Dihydropteroate -> ADP + Phosphate + H+ + Dihydrofolate  (cytosol)
   Genes: HIPMA_RS03020

3. Tetrahydrofolate:L-glutamate gamma-ligase (ADP-forming), EC 6.3.2.17
   ATP + L-Glutamate + Tetrahydrofolate -> ADP + Phosphate + H+ + THF-L-glutamate  (cytosol)
   Genes: HIPMA_RS03020

4. 4-amino-4-deoxychorismate pyruvate-lyase, EC 4.1.3.38
   ADC -> Pyruvate + H+ + ABEE  (cytosol)

5. 2-amino-4-hydroxy-6-hydroxymethyl-7,8-dihydropteridine-diphosphate:4-aminobenzoate 2-amino-4-hydroxydihydropteridine-6-methenyltransferase, EC 2.5.1.15
   ABEE + 2-Amino-4-hydroxy-6-hydroxymethyl-7-8-dihydropteridinediphosphate -> PPi + H+ + Dihydropteroate  (cytosol)
   Genes: HIPMA_RS02820

6. 2-amino-4-hydroxy-6-hydroxymethyl-7,8-dihydropteridine:4-aminobenzoate 2-amino-4-hydroxydihydropteridine-6-methenyltransferase, EC 2.5.1.15
   ABEE + 6-hydroxymethyl dihydropterin <-> H2O + Dihydropteroate  (cytosol)
   Genes: HIPMA_RS02820

7. GTP 8,9-hydrolase, EC 3.5.4.16
   H2O + GTP -> Formamidopyrimidine nucleoside triphosphate  (cytosol)
   Genes: HIPMA_RS07335

8. formamidopyrimidine nucleoside triphosphate amidohydrolase, EC 3.5.4.16
   H2O + Formamidopyrimidine nucleoside triphosphate <-> Formate + H+ + 2,5-Diaminopyrimidine nucleoside triphosphate  (cytosol)
   Genes: HIPMA_RS07335

9. 2,5-Diaminopyrimidine nucleoside triphosphate mutase, EC 3.5.4.16
   2,5-Diaminopyrimidine nucleoside triphosphate <-> 2,5-Diamino-6-(5'-triphosphoryl-3',4'-trihydroxy-2'-oxopentyl)- amino-4-oxopyrimidine  (cytosol)
   Genes: HIPMA_RS07335

10. 2-Amino-4-hydroxy-6-(erythro-1,2,3-trihydroxypropyl) dihydropteridine triphosphate hydrolase, EC 3.5.4.16
   2,5-Diamino-6-(5'-triphosphoryl-3',4'-trihydroxy-2'-oxopentyl)- amino-4-oxopyrimidine -> H2O + 7,8-Dihydroneopterin 3'-triphosphate  (cytosol)
   Genes: HIPMA_RS07335

11. 2-Amino-4-hydroxy-6-(erythro-1,2,3-trihydroxypropyl) dihydropteridine triphosphate phosphohydrolase (alkaline optimum), EC 3.1.3.1
   3 H2O + 7,8-Dihydroneopterin 3'-triphosphate -> 3 Phosphate + 3 H+ + Dihydroneopterin  (cytosol)

12. 2-amino-4-hydroxy-6-(D-erythro-1,2,3-trihydroxypropyl)-7,8-dihydropteridine glycolaldehyde-lyase, EC 4.1.2.25
   Dihydroneopterin -> Glycolaldehyde + 6-hydroxymethyl dihydropterin  (cytosol)

13. ATP:2-amino-4-hydroxy-6-hydroxymethyl-7,8-dihydropteridine 6'-pyrophosphotransferase, EC 2.7.6.3
   ATP + 6-hydroxymethyl dihydropterin <-> AMP + H+ + 2-Amino-4-hydroxy-6-hydroxymethyl-7-8-dihydropteridinediphosphate  (cytosol)
   Genes: HIPMA_RS05550

Genes: HIPMA_RS02820, HIPMA_RS07335, HIPMA_RS05550, HIPMA_RS08085, HIPMA_RS03020

Subsystem: Folate biosynthesis